Alanine and aspartate metabolism in Acinetobacter baumannii NIPH 80
Subsystem of AGORA2 Acinetobacter baumannii NIPH 80, a genome-scale metabolic model of Acinetobacter baumannii NIPH 80, version 2.01. It holds 10 reactions and 20 genes.

- L-alanine <=> D-alanine in the cytosol. Alanine Racemase (EC 5.1.1.1), encoded by 1217629.3.706.peg or 1217629.3.1778.peg. Rhea 20252; KEGG R00401; MetaNetX MNXR95693.
- 2 D-alanine + ATP => ADP + D-Alanyl-D-alanine + proton + hydrogenphosphate in the cytosol. D-alanine--D-alanine ligase (EC 6.3.2.4), no gene assigned. MetaNetX MNXR614.
- D-alanine + Flavin adenine dinucleotide oxidized + Water => Flavin adenine dinucleotide reduced + Ammonium + Pyruvate in the cytosol. D-Amino acid dehydrogenase (EC 1.4.99.1), encoded by F913_RS14750 or F913_RS08275. MetaNetX MNXR82105.
- 2-methyl-3-oxopropanoate + L-alanine <=> (S)-3-aminoisobutyric acid + Pyruvate in the cytosol. ala-L[c]:3-oxopropanoate aminotransferase (EC 2.6.1.18), encoded by F913_RS13270. MetaNetX MNXR6030.
- N(omega)-(L-Arginino)succinate <=> L-arginine + Fumarate in the cytosol. Argininosuccinate Lyase (EC 4.3.2.1), encoded by 1217629.3.1493_25.peg or 1217629.3.3777_26.peg. Rhea 24023; KEGG R01086; MetaNetX MNXR95948.
- L-aspartate + ATP + L-citrulline => AMP + N(omega)-(L-Arginino)succinate + proton + Diphosphate in the cytosol. Argininosuccinate Synthase (EC 6.3.4.5), encoded by 1217629.3.3045_23.peg. Rhea 10935; KEGG R01954; MetaNetX MNXR95949.
- L-aspartate + ATP + L-glutamine + Water => AMP + L-asparagine + L-glutamate + proton + Diphosphate in the cytosol. Asparagine Synthase (Glutamine-Hydrolysing) (EC 6.3.5.4), encoded by F913_RS09240. Rhea 12231; KEGG R00578; MetaNetX MNXR96059.
- L-asparagine + Water => L-aspartate + Ammonium in the cytosol. L-Asparagine Amidohydrolase / Cyanoamino Acid Metabolism / Nitrogen Metabolism Ec:3.5.1.1 Ec:3.5.1.38, encoded by 1217629.3.2555_15.peg or 1217629.3.3616_16.peg. MetaNetX MNXR81754.
- L-aspartate => Fumarate + Ammonium in the cytosol. L-aspartase (EC 4.3.1.1), encoded by F913_RS16105. Rhea 16604; KEGG R00490; MetaNetX MNXR96099.
- 2-Oxoglutarate + L-aspartate <=> L-glutamate + Oxaloacetate in the cytosol. Aspartate Transaminase (EC 2.6.1.1), encoded by 1217629.3.111.peg or 1217629.3.1424.peg or 1217629.3.1644.peg or 1217629.3.2008.peg or 1217629.3.2590.peg or 1217629.3.2607.peg or 1217629.3.3820.peg or 1217629.3.45.peg. Rhea 21827; KEGG R00355; MetaNetX MNXR96079.